One subsystem of Generated by homology with MetaCyc database (JunGeng/Microbiota-D3), a genome-scale metabolic model of Acidaminococcus intestini: 3 reactions and 3 genes.

reaction | equation | compartment | EC | gene rule | PMID
formate--tetrahydrofolate ligase;formate:tetrahydrofolate ligase;formyltetrahydrofolate synthetase;formate:tetrahydropteroylpolyglutamate ligase;formate-tetrahydrofolate ligase | ATP + formate + H4PteGlun <-> ADP + FORMYL-THF-GLU-N + phosphate | system | 6.3.4.3 | NQ562_RS00895 [WP_009016041.1] | -
methenyl tetrahydrofolate cyclohydrolase;methenyltetrahydrofolate cyclohydrolase;5,10-methenyltetrahydrofolate 5-hydrolase (decyclizing);5,10-methenyl-tetrahydropteroyl-[gamma-Glu] 5-hydrolase (decyclizing) | 5-10-METHENYL-THF-GLU-N + H2O <-> FORMYL-THF-GLU-N + H+ | system | 3.5.4.9 | NQ562_RS00585 [WP_009015067.1] or NQ562_RS00900 [WP_009016042.1] | -
NADP-dependent methylene tetrahydrofolate dehydrogenase;NADP+-dependent methylenetetrahydrofolate dehydrogenase;NADP-dependent methylenetetrahydrofolate dehydrogenase;5,10-methylenetetrahydrofolate:NADP+ oxidoreductase | (-)CH2H4folate + NADP+ <-> 5-10-METHENYL-THF-GLU-N + NADPH | system | 1.5.1.5 | NQ562_RS00585 [WP_009015067.1] | -

Genes: NQ562_RS00895, NQ562_RS00585, NQ562_RS00900

Subsystem: formate assimilation into 5,10-methylenetetrahydrofolate